AGORA2 Staphylococcus epidermidis VCU129: CoA synthesis
Organism: Staphylococcus epidermidis VCU129
12 reactions and 15 genes.

- apoprotein + Coenzyme A => acyl carrier protein + proton + adenosine 3,5-bismonophosphate(4-) in the cytosol. acyl-carrier protein synthase (EC 2.7.8.7), encoded by SEVCU129_RS07315 or (WP_002491308.1 or WP_002491315.1) or (WP_002490877.1 or SEVCU129_RS11015). MetaNetX MNXR81542.
- ATP + pantetheine <=> ADP + proton + Pantetheine 4-phosphate in the cytosol. ATP:Pantothenate 4-Phosphotransferase (EC 2.7.1.33), encoded by 904345.3.753_8.peg. MetaNetX MNXR5843.
- ATP + proton + Pantetheine 4-phosphate => Dephospho-CoA + Diphosphate in the cytosol. Phosphopantetheine Adenylyltransferase (Ec 2.7.7.3), encoded by 904345.3.1758_15.peg. MetaNetX MNXR4514.
- ATP + Dephospho-CoA => ADP + Coenzyme A + proton in the cytosol. Dephospho Coenzyme A Kinase (EC 2.7.1.24), encoded by 904345.3.2146_12.peg. Rhea 18248; KEGG R00130; MetaNetX MNXR97762.
- 2-Dehydropantoate <=> 3-methyl-2-oxobutanoate + formaldehyde in the cytosol. 2 dehydropantoate formaldehyde lyase 3 methyl 2 oxobutanoate forming, encoded by SEVCU129_RS02385. MetaNetX MNXR7147.
- 3-methyl-2-oxobutanoate + Water + 5,10-Methylenetetrahydrofolate => 2-Dehydropantoate + 5,6,7,8-Tetrahydrofolate in the cytosol. 3-methyl-2-oxobutanoate hydroxymethyltransferase (EC 2.1.2.11), encoded by 904345.3.35.peg. MetaNetX MNXR3626.
- 2-Dehydropantoate + proton + Nicotinamide adenine dinucleotide phosphate - reduced => Nicotinamide adenine dinucleotide phosphate + (R)-Pantoate in the cytosol. 2-dehydropantoate 2-reductase (EC 1.1.1.169), encoded by 904345.3.36.peg or 904345.3.487.peg.
- beta-alanine + ATP + (R)-Pantoate => AMP + proton + (R)-Pantothenate + Diphosphate in the cytosol. pantothenate synthase (EC 6.3.2.1), encoded by 904345.3.34.peg. MetaNetX MNXR4088.
- ATP + (R)-Pantothenate => D-4-Phosphopantothenate + ADP + proton in the cytosol. Pantothenate Kinase (EC 2.7.1.33), encoded by 904345.3.753_8.peg. Rhea 16376; KEGG R03018; MetaNetX MNXR103050.
- D-4-Phosphopantothenate + ATP + L-cysteine => N-((R)-4-Phosphopantothenoyl)-L-cysteine + AMP + proton + Diphosphate in the cytosol. Phosphopantothenate-Cysteine Ligase (EC 6.3.2.-, 6.3.2.5), encoded by SEVCU129_RS05110. Rhea 25159; KEGG R04230; MetaNetX MNXR103120.
- N-((R)-4-Phosphopantothenoyl)-L-cysteine + proton => Carbon dioxide + Pantetheine 4-phosphate in the cytosol. Phosphopantothenoylcysteine Decarboxylase (EC 4.1.1.36), encoded by 904345.3.1230.peg. Rhea 16796; KEGG R03269; MetaNetX MNXR103098.
- D-4-Phosphopantothenate + CTP + L-cysteine => N-((R)-4-Phosphopantothenoyl)-L-cysteine + CMP + proton + Diphosphate in the cytosol. (R)-4-Phosphopantothenate:L-Cysteine Ligase Ec:6.3.2.5, encoded by 904345.3.1230.peg. MetaNetX MNXR4400.